Biosynthesis of nucleotide sugars - Mycolicibacterium austroafricanum
KEGG pathway maus01250
Organism: Mycolicibacterium austroafricanum (Prokaryotes > Bacteria > Actinomycetota > Mycolicibacterium)
Genes are placed on KEGG's reference pathway by orthology. The organism may not use every step.
Only part of this genome's gene assignments is listed here.
Class: Pathway map

dTDP-L-Rha biosynthesis, Glc-1P => dTDP-L-Rha (module M00793, complete in this genome):
(1) D-Glucose 1-phosphate => dTDP-glucose. dTTP + D-Glucose 1-phosphate <=> Diphosphate + dTDP-glucose (R02328, EC 2.7.7.24). Catalysed by glucose-1-phosphate thymidylyltransferase: rfbA (JN090_01905).
(2) dTDP-glucose => dTDP-4-oxo-6-deoxy-D-glucose. dTDP-glucose <=> dTDP-4-oxo-6-deoxy-D-glucose + H2O (R06513, EC 4.2.1.46). Catalysed by dTDP-glucose 4,6-dehydratase: rfbB (JN090_05575).
(3) dTDP-4-oxo-6-deoxy-D-glucose <=> dTDP-4-dehydro-beta-L-rhamnose (R06514, EC 5.1.3.13). Catalysed by dTDP-4-dehydrorhamnose 3,5-epimerase: rfbC (JN090_18880).
(4) dTDP-4-dehydro-beta-L-rhamnose => dTDP-L-rhamnose. dTDP-L-rhamnose + NADP+ <=> dTDP-4-dehydro-beta-L-rhamnose + NADPH + H+ (R02777, EC 1.1.1.133). Catalysed by dTDP-4-dehydrorhamnose reductase: rfbD (JN090_07535).

UDP-MurNAc biosynthesis, Fru-6P => UDP-MurNAc (module M00995, complete in this genome):
(1) D-Fructose 6-phosphate => D-Glucosamine 6-phosphate. L-Glutamine + D-Fructose 6-phosphate <=> L-Glutamate + D-Glucosamine 6-phosphate (R00768, EC 2.6.1.16). Catalysed by glutamine---fructose-6-phosphate transaminase (isomerizing): glmS (JN090_06095).
(2) D-Glucosamine 6-phosphate => alpha-D-Glucosamine 1-phosphate. Reaction R02060.
(3) alpha-D-Glucosamine 1-phosphate => N-Acetyl-alpha-D-glucosamine 1-phosphate. Acetyl-CoA + alpha-D-Glucosamine 1-phosphate <=> CoA + N-Acetyl-alpha-D-glucosamine 1-phosphate (R05332, EC 2.3.1.157). Catalysed by bifunctional UDP-N-acetylglucosamine pyrophosphorylase / glucosamine-1-phosphate N-acetyltransferase: glmU (JN090_23320).
(4) N-Acetyl-alpha-D-glucosamine 1-phosphate => UDP-N-acetyl-alpha-D-glucosamine. UTP + N-Acetyl-alpha-D-glucosamine 1-phosphate <=> Diphosphate + UDP-N-acetyl-alpha-D-glucosamine (R00416, EC 2.7.7.23). Catalysed by bifunctional UDP-N-acetylglucosamine pyrophosphorylase / glucosamine-1-phosphate N-acetyltransferase: glmU.
(5) UDP-N-acetyl-alpha-D-glucosamine => UDP-N-acetyl-3-(1-carboxyvinyl)-D-glucosamine. Phosphoenolpyruvate + UDP-N-acetyl-alpha-D-glucosamine <=> UDP-N-acetyl-3-(1-carboxyvinyl)-D-glucosamine + Orthophosphate (R00660, EC 2.5.1.7). Catalysed by UDP-N-acetylglucosamine 1-carboxyvinyltransferase: murA (JN090_21125).
(6) UDP-N-acetyl-3-(1-carboxyvinyl)-D-glucosamine => UDP-N-acetylmuramate. Reaction R03191 or R03192.

UDP-Glc biosynthesis, Glc => UDP-Glc (module M00549, complete in this genome):
(1) alpha-D-Glucose => alpha-D-Glucose 6-phosphate. ATP + alpha-D-Glucose <=> ADP + alpha-D-Glucose 6-phosphate (R01786, EC 2.7.1.2). Catalysed by glucokinase: JN090_05000. Alternatively: Polyphosphate + alpha-D-Glucose <=> Polyphosphate + alpha-D-Glucose 6-phosphate (R02189, EC 2.7.1.63). Catalysed by polyphosphate glucokinase: JN090_11425.
(2) alpha-D-Glucose 6-phosphate => D-Glucose 1-phosphate. D-Glucose 1-phosphate <=> alpha-D-Glucose 6-phosphate (R00959, EC 5.4.2.2). Catalysed by phosphoglucomutase: JN090_08700.
(3) D-Glucose 1-phosphate => UDP-glucose. Reaction R00289.

GDP-L-Fuc biosynthesis, GDP-Man => GDP-L-Fuc (module M01016, complete in this genome):
(1) GDP-mannose => GDP-4-dehydro-6-deoxy-D-mannose. GDP-mannose <=> GDP-4-dehydro-6-deoxy-D-mannose + H2O (R00888, EC 4.2.1.47). Catalysed by GDPmannose 4,6-dehydratase: gmd (JN090_07385).
(2) GDP-4-dehydro-6-deoxy-D-mannose => GDP-L-fucose. GDP-L-fucose + NADP+ <=> GDP-4-dehydro-6-deoxy-D-mannose + NADPH + H+ (R05692, EC 1.1.1.271). Catalysed by GDP-L-fucose synthase: JN090_07390.

Further reactions:
D-Glucose 1-phosphate => CDP-glucose. CTP + D-Glucose 1-phosphate <=> Diphosphate + CDP-glucose (R00956, EC 2.7.7.33). Catalysed by glucose-1-phosphate cytidylyltransferase: rfbF (JN090_18865).
D-Fructose 6-phosphate <=> D-Mannose 6-phosphate. D-Mannose 6-phosphate <=> D-Fructose 6-phosphate (R00772, EC 5.3.1.8). Catalysed by mannose-6-phosphate isomerase: manA (JN090_07595).
alpha-D-Galactose 1-phosphate => UDP-alpha-D-galactose. UDP-glucose + alpha-D-Galactose 1-phosphate <=> D-Glucose 1-phosphate + UDP-alpha-D-galactose (R00955, EC 2.7.7.12). Catalysed by UDPglucose--hexose-1-phosphate uridylyltransferase: galT (JN090_10025).
D-Glucose 1-phosphate => ADP-glucose. ATP + D-Glucose 1-phosphate <=> Diphosphate + ADP-glucose (R00948, EC 2.7.7.27). Catalysed by glucose-1-phosphate adenylyltransferase: glgC (JN090_21820).
alpha-D-Glucose 6-phosphate <=> D-Fructose 6-phosphate (R13199, EC 5.3.1.9). Catalysed by glucose-6-phosphate isomerase: pgi (JN090_24155).

Modules complete in this genome:
UDP-Glc biosynthesis, Glc => UDP-Glc (M00549)
UDP-Gal biosynthesis, Gal => UDP-Gal (M00554)
dTDP-L-Rha biosynthesis, Glc-1P => dTDP-L-Rha (M00793)
UDP-GlcNAc biosynthesis, prokaryotes, Fru-6P => UDP-GlcNAc (M00909)
UDP-MurNAc biosynthesis, Fru-6P => UDP-MurNAc (M00995)
GDP-L-Fuc biosynthesis, GDP-Man => GDP-L-Fuc (M01016)
GDP-Man biosynthesis, Fru-6P => GDP-Man (M01000)
